A KEGG organism pathway
Organism: Chlamydia trachomatis L3/404/LN (Prokaryotes > Bacteria > Chlamydiota > Chlamydia)
Genes are placed on KEGG's reference pathway by orthology. The organism may not use every step.

Genes:
  L3404_00320: DNA-directed RNA polymerase subunit beta [K03043; EC 2.7.7.6]
  L3404_00319: DNA-directed RNA polymerase subunit beta' [K03046; EC 2.7.7.6]
  L3404_00534: DNA-directed RNA polymerase subunit alpha [K03040; EC 2.7.7.6]

Name of this pathway: RNA polymerase - Chlamydia trachomatis L3/404/LN
KEGG pathway ctrn03020
Class: Genetic Information Processing > Transcription
